A KEGG organism pathway
Organism: Leptolyngbya sp. O-77 (Prokaryotes > Bacteria > Cyanobacteriota > Leptolyngbya)
Projected from a reference pathway through KEGG orthologs, so not all of it need apply to this organism.

Reactions
* Dolichyl phosphate D-mannose + [Protein]-L-serine <=> Dolichyl phosphate + G13027 (R07620, EC 2.4.1.109). Catalysed by dolichyl-phosphate-mannose-protein mannosyltransferase: pmt (O77CONTIG1_00321).

This pathway is Other types of O-glycan biosynthesis - Leptolyngbya sp. O-77.
KEGG pathway let00514
Class: Metabolism > Glycan biosynthesis and metabolism

O-linked glycosylation is the attachment of monosaccharides to the hydroxyl groups of amino acids, mostly serine and threonine, and is found in eukaryotes, archaea and bacteria. O-glycans exhibit diverse types of modifications where the innermost monosaccharide is N-acetylgalactosamine (map00512), mannose in mammals (map00515), and others (this map) including N-acetylglucosamine, fucose, glucose, galactose, mannose in yeast and arabinose in plants.
